One subsystem of Lactobacillus_SEED_model (Devlin-Moyer/macaw), a genome-scale metabolic model of an organism or community that the file does not name: 3 reactions and 2 genes.
The model file names no subsystems; reactions are grouped by the subsystem or pathway that their identifiers have in BiGG, VMH, KEGG or MetaCyc, so a group may be only a fragment of its pathway.

reaction | equation | compartment | EC | gene rule | PMID
4-Carboxymuconolactone carboxy-lyase | H+ + 4-Carboxymuconolactone -> CO2 + 3-oxoadipate-enol-lactone | cytosol_0 | 4.1.1.44 | NC_004567.2_prot_YP_004890457.1_2343 | -
4-oxalocrotonate tautomerase | 2-Hydroxymuconate -> 4-Oxalocrotonate | cytosol_0 | 5.3.2.-, 5.3.2.6 | NC_004567.2_prot_YP_004889526.1_1421 | -
4 hydroxybenzoate NADPH oxygen oxidoreductase 1 hydroxylating decarboxylating | NADP + CO2 + H2O + Quinol -> 2 H+ + NADPH + 4-Hydroxybenzoate + O2 | cytosol_0 | 1.14.13.64 | unknown gene | -

Genes: NC_004567.2_prot_YP_004890457.1_2343, NC_004567.2_prot_YP_004889526.1_1421

Subsystem: Benzoate degradation